Isoquinoline alkaloid biosynthesis in Neorickettsia risticii (strain Illinois)
Subsystem of Path2Models BMID000000141670, a genome-scale metabolic model of Neorickettsia risticii (strain Illinois). It holds 2 reactions and 1 gene.
The model assigns no subsystems; reactions are grouped by the KEGG pathway of their KEGG reaction, so a group may be only a fragment of its pathway. Arrows are two-way because the pipeline did not curate directions.

- 2-oxoglutarate + L-tyrosine zwitterion ⇌ 3-(4-hydroxyphenyl)pyruvate + L-glutamate in the intracellular. L-tyrosine:2-oxoglutarate aminotransferase (EC 2.6.1.1, 2.6.1.5, 2.6.1.57, 2.6.1.9), encoded by NRI_0730. KEGG R00734.
- H(+) + H2O + dioxygen + L-tyrosine zwitterion ⇌ H(+) + NH4(+) + 3-(4-hydroxyphenyl)pyruvate + hydrogen peroxide in the intracellular. L-Tyrosine:oxygen oxidoreductase (deaminating) (EC 1.4.3.2), encoded by NRI_0730. KEGG R00729.